triacylglycerol degradation in an organism or community that the file does not name
Subsystem of BP (cumbof/muODE), a genome-scale metabolic model of an organism or community that the file does not name. It holds 3 reactions and 1 gene.

1. triacylglycerol acylhydrolase, EC 3.1.1.116, 3.1.1.79, 3.1.1.34
   H2O + Triglyceride <-> H+ + Carboxylic acid + 1,2-Diacyl-sn-glycerol  (cytosol)
   Genes: ABXX02000006_1_15

2. 1,2-Diacyl-sn-glycerol acylhydrolase, EC 3.1.1.116, 3.1.1.79, 3.1.1.34
   H2O + 1,2-Diacyl-sn-glycerol <-> H+ + Carboxylic acid + Glyceride  (cytosol)
   Genes: ABXX02000006_1_15

3. monoacylglycerol acylhydrolase, EC 3.1.1.116, 3.1.1.79, 3.1.1.34
   H2O + Glyceride <-> H+ + Glycerol + Carboxylic acid  (cytosol)
   Genes: ABXX02000006_1_15